UDP-alpha-D-glucose biosynthesis I in an organism or community that the file does not name
Subsystem of GCA_036503815.1 (dienerlab/2026_strain_course), a genome-scale metabolic model of an organism or community that the file does not name. It holds 7 reactions and 6 genes.

1. UTP:alpha-D-glucose-1-phosphate uridylyltransferase, EC 2.7.7.64, 2.7.7.9
   UTP + Glucose-1-phosphate <-> PPi + UDP-glucose  (cytosol)
   Genes: AP027764_1_1763 or AP027764_1_2608

2. alpha-D-Glucose 1-phosphate 1,6-phosphomutase, EC 5.4.2.2
   Glucose-1-phosphate <-> D-glucose-6-phosphate  (cytosol)
   Genes: AP027764_1_1757 or AP027764_1_1772 or AP027764_1_3145

3. D-Ribose 1,5-phosphomutase, EC 5.4.2.2
   Ribose 1-phosphate <-> ribose-5-phosphate  (cytosol)
   Genes: AP027764_1_1757 or AP027764_1_1772 or AP027764_1_3145 or AP027764_1_3845

4. alpha-D-Hexose 1-phosphate 1,6-phosphomutase, EC 5.4.2.2
   alpha-D-Hexose 1-phosphate <-> alpha-D-Hexose 6-phosphate  (cytosol)
   Genes: AP027764_1_1757 or AP027764_1_1772 or AP027764_1_3145

5. UTP:beta-L-arabinose-1-phosphate uridylyltransferase, EC 2.7.7.64, 2.7.7.9
   UTP + beta-L-Arabinose 1-phosphate <-> PPi + UDP-L-arabinose  (cytosol)
   Genes: AP027764_1_1763 or AP027764_1_2608

6. alpha-D-glucose 1,6-phosphomutase, EC 5.4.2.2
   Glucose-1-phosphate <-> beta-D-Glucose 6-phosphate  (cytosol)
   Genes: AP027764_1_1757 or AP027764_1_1772 or AP027764_1_3145

7. D-Ribose 1,5-phosphomutase, EC 5.4.2.2
   Ribose 1-phosphate <-> alpha-D-Ribose 5-phosphate  (cytosol)
   Genes: AP027764_1_1757 or AP027764_1_1772 or AP027764_1_3145 or AP027764_1_3845